AGORA2 Lactobacillus nov ERR2221384: Purine synthesis
Organism: Lactobacillus nov ERR2221384
11 reactions and 13 genes.
Reactions are grouped by the subsystem they have in other AGORA2 strains.

reaction | equation | compartment | EC | gene rule | PMID
adenylsuccinate lyase | N6-(1,2-Dicarboxyethyl)-AMP <=> AMP + Fumarate | cytoplasm | 4.3.2.2 | ERR2221384.contigs.RAST.CDS.1496 | -
adenylosuccinate lyase | (S)-2-[5-Amino-1-(5-phospho-D-ribosyl)imidazole-4-carboxamido]succinate <=> 5-Amino-1-(5-Phospho-D-ribosyl)imidazole-4-carboxamide + Fumarate | cytoplasm | 4.3.2.2 | ERR2221384.contigs.RAST.CDS.1496 | -
Phosphoribosylaminoimidazolecarboxamide Formyltransferase | 10-Formyltetrahydrofolate + 5-Amino-1-(5-Phospho-D-ribosyl)imidazole-4-carboxamide <=> 5-Formamido-1-(5-phospho-D-ribosyl)imidazole-4-carboxamide + 5,6,7,8-Tetrahydrofolate | cytoplasm | 2.1.2.3 | ERR2221384.contigs.RAST.CDS.155 and ERR2221384.contigs.RAST.CDS.155 | -
IMP Cyclohydrolase | Water + IMP <=> 5-Formamido-1-(5-phospho-D-ribosyl)imidazole-4-carboxamide | cytoplasm | 2.1.2.3, 3.5.4.10 | ERR2221384.contigs.RAST.CDS.155 and ERR2221384.contigs.RAST.CDS.155 | -
Glutamine Phosphoribosyldiphosphate Amidotransferase | L-glutamine + Water + 5-Phospho-alpha-D-ribose 1-diphosphate => L-glutamate + Diphosphate + 5-Phospho-beta-D-ribosylamine | cytoplasm | 2.4.2.14 | ERR2221384.contigs.RAST.CDS.158 | -
phosphoribosylglycinamide synthetase | ATP + Glycine + 5-Phospho-beta-D-ribosylamine => ADP + N1-(5-Phospho-D-ribosyl)glycinamide + proton + hydrogenphosphate | cytoplasm | 6.3.4.13 | ERR2221384.contigs.RAST.CDS.154 | -
phosphoribosylglycinamide formyltransferase, irreversible | 10-Formyltetrahydrofolate + N1-(5-Phospho-D-ribosyl)glycinamide => N2-Formyl-N1-(5-phospho-D-ribosyl)glycinamide + proton + 5,6,7,8-Tetrahydrofolate | cytoplasm | 2.1.2.2 | ERR2221384.contigs.RAST.CDS.156 | -
Phosphoribosylformylglycinamidine Synthase | ATP + N2-Formyl-N1-(5-phospho-D-ribosyl)glycinamide + L-glutamine + Water => ADP + 2-(Formamido)-N1-(5-phospho-D-ribosyl)acetamidine + L-glutamate + proton + hydrogenphosphate | cytoplasm | 6.3.5.3 | ERR2221384.contigs.RAST.CDS.159 and ERR2221384.contigs.RAST.CDS.161 and ERR2221384.contigs.RAST.CDS.160 | -
phosphoribosylaminoimidazole synthase | ATP + 2-(Formamido)-N1-(5-phospho-D-ribosyl)acetamidine => ADP + 5-amino-1-(5-phospho-D-ribosyl)imidazole + 2 proton + hydrogenphosphate | cytoplasm | 6.3.3.1 | ERR2221384.contigs.RAST.CDS.157 | -
Phosphoribosylaminoimidazole carboxylase | 5-amino-1-(5-phospho-D-ribosyl)imidazole + ATP + Bicarbonate => 5-amino-1-(5-phospho-D-ribosyl)imidazole-4-carboxylate + ADP + proton + hydrogenphosphate | cytoplasm | 4.1.1.21 | (ERR2221384.contigs.RAST.CDS.163 or ERR2221384.contigs.RAST.CDS.1497) and ERR2221384.contigs.RAST.CDS.164 | -
phosphoribosylaminoimidazolesuccinocarboxamide synthase | 5-amino-1-(5-phospho-D-ribosyl)imidazole-4-carboxylate + L-aspartate + ATP => (S)-2-[5-Amino-1-(5-phospho-D-ribosyl)imidazole-4-carboxamido]succinate + ADP + proton + hydrogenphosphate | cytoplasm | 6.3.2.6 | ERR2221384.contigs.RAST.CDS.162 | -